One subsystem of Path2Models BMID000000142551, a genome-scale metabolic model of Escherichia coli O104:H4 (strain 2009EL-2050): 2 reactions and 3 genes.
The model assigns no subsystems; reactions are grouped by the KEGG pathway of their KEGG reaction, so a group may be only a fragment of its pathway. Arrows are two-way because the pipeline did not curate directions.

- 3-Hydroxy-2,6-dimethyl-5-methylene-heptanoyl-CoA <=> trans-2-Methyl-5-isopropylhexa-2,5-dienoyl-CoA + H2O in the intracellular. trans-2-Methyl-5-isopropylhexa-2,5-dienoyl-CoA hydro-lyase (EC 4.2.1.17), encoded by O3M_07740 or O3M_13480 or O3M_24555.
- 3-Hydroxy-2,6-dimethyl-5-methylene-heptanoyl-CoA <=> cis-2-Methyl-5-isopropylhexa-2,5-dienoyl-CoA + H2O in the intracellular. cis-2-Methyl-5-isopropylhexa-2,5-dienoyl-CoA hydro-lyase (EC 4.2.1.17), encoded by O3M_07740 or O3M_13480 or O3M_24555.

Genes: O3M_07740, O3M_13480, O3M_24555

Subsystem: Limonene and pinene degradation